AGORA2 Escherichia coli cloneA i1: Flavonoid, isoflavonoid, and polyphenol metabolism
Organism: Escherichia coli cloneA i1
24 reactions and 23 genes.

1. S-Adenosyl-L-methionine:zymosterol C-methyltransferase (AMZMT)
   S-Adenosyl-L-methionine + zymosterol <-> S-Adenosyl-L-homocysteine + Fecosterol + H+  (cytosol)
   Genes: I01_RS07845 or WP_000816232.1

2. S-Adenosyl-L-methionine: Cycloartenol Methyltransferase (CARTNLMT)
   S-Adenosyl-L-methionine + Cycloartenol <-> 24-Methylenecycloartanol + S-Adenosyl-L-homocysteine + H+  (cytosol)
   Genes: I01_RS07845 or WP_000816232.1

3. S-Adenosyl-L-methionine:cytochrome-c-L-lysine N6-methyltransferase (CCLYSMT)
   Protein N6,N6-dimethyl-L-lysine + S-Adenosyl-L-methionine <-> Protein N6,N6,N6-trimethyl-L-lysine + S-Adenosyl-L-homocysteine  (cytosol)
   Genes: I01_RS10625

4. S-Adenosyl-L-methionine:calmodulin-L-lysine N6-methyltransferase (CLYSMT)
   S-Adenosyl-L-methionine + Calmodulin L-lysine <-> S-Adenosyl-L-homocysteine + Calmodulin N6-methyl-L-lysine + H+  (cytosol)
   Genes: I01_RS10625

5. S-adenosyl-L-methionine:16-methoxy-2,3-dihydro-3-hydroxytabersonine N-methyltransferase (MDHHTMT)
   16-Methoxy-2,3-dihydro-3-hydroxytabersonine + S-Adenosyl-L-methionine <-> S-Adenosyl-L-homocysteine + Deacetoxyvindoline + H+  (cytosol)
   Genes: I01_RS20160 or WP_000805462.1

6. S-Adenosyl-L-methionine:5,7,4-trihydroxyflavone 4-O-methyltransferase (SMTHFMT)
   S-Adenosyl-L-methionine + Apigenin <-> Acacetin + S-Adenosyl-L-homocysteine + H+  (cytosol)
   Genes: WP_000098896.1 or I01_RS13695

7. hydroxycinnamoyl-CoA:anthocyanidin 3,5-diglucoside 5-O-glucoside-6-O-hydroxycinnamoyltransferase (HCCOAHCLT)
   Caffeoyl-CoA + Pelargonidin 3,5-di-beta-D-glucoside <-> CoA + H+ + Pelargonidin 3-glucoside 5-caffeoylglucoside  (cytosol)
   Genes: I01_RS03290

8. hydroxycinnamoyl-CoA:anthocyanidin 3,5-diglucoside 5-O-glucoside-6-O-hydroxycinnamoyltransferase (HCCOAHCMLT)
   Caffeoyl-CoA + Delphinidin 3,5-diglucoside <-> CoA + Delphinidin 3-glucoside 5-caffoyl-glucoside + H+  (cytosol)
   Genes: I01_RS03290

9. hydroxycinnamoyl-CoA:anthocyanidin 3,5-diglucoside 5-O-glucoside-6-O-hydroxycinnamoyltransferase (HCCOAHCT)
   4-coumaroyl-CoA(4-) + Pelargonidin 3,5-di-beta-D-glucoside <-> Pelargonidin 3-O-beta-D-glucoside 5-O-(6-coumaroyl-beta-D-glucoside) + CoA  (cytosol)
   Genes: I01_RS03290

10. hydroxycinnamoyl-CoA:anthocyanidin 3,5-diglucoside 5-O-glucoside-6-O-hydroxycinnamoyltransferase (HCLCOAHCT)
   4-coumaroyl-CoA(4-) + Delphinidin 3,5-diglucoside <-> Delphinidin 3-O-beta-D-glucoside 5-O-(6-coumaroyl-beta-D-glucoside) + CoA  (cytosol)
   Genes: I01_RS03290

11. hydroxycinnamoyl-CoA:anthocyanidin 3,5-diglucoside 5-O-glucoside-6-O-hydroxycinnamoyltransferase (HCMLCOAHCLT)
   Caffeoyl-CoA + Cyanin <-> Cyanidin 3-glucoside 5-caffeoylglucoside + CoA + H+  (cytosol)
   Genes: I01_RS03290

12. hydroxycinnamoyl-CoA:anthocyanidin 3,5-diglucoside 5-O-glucoside-6-O-hydroxycinnamoyltransferase (HCMLCOAHCT)
   4-coumaroyl-CoA(4-) + Cyanin <-> Cyanidin 3-O-beta-D-glucoside 5-O-(6-coumaroyl-beta-D-glucoside) + CoA  (cytosol)
   Genes: I01_RS03290

13. Kievitone-hydrate hydro-lyase (KVTNHHL)
   Kievitone hydrate <-> H2O + Kievitone  (cytosol)
   Genes: I01_RS15045

14. 4-Methylumbelliferyl-acetate acylhydrolase (MBFRLAAH)
   4-Methylumbelliferyl acetate + H2O <-> Acetate + H+ + Hymecromone  (cytosol)
   Genes: I01_RS18675 or WP_000801795.1

15. Malonyl-CoA:anthranilate N-malonyltransferase (MCOAMT)
   anthranilate + Malonyl-CoA <-> CoA + N-Malonylanthranilate  (cytosol)
   Genes: I01_RS20010 or WP_001186656.1

16. (R)-mandelate:NAD+ 2-oxidoreductase (MNDLTOR)
   NAD+ + (R)-Mandelate <-> Benzoylformate + H+ + NADH  (cytosol)
   Genes: I01_RS04765 or WP_000799948.1 or WP_001289178.1

17. quercetin:oxygen 2,3-oxidoreductase (decyclizing) (QRCTNOR)
   O2 + Quercetin <-> 2-Protocatechoylphloroglucinolcarboxylate + carbon monoxide  (cytosol)
   Genes: WP_000639816.1

18. (R)-(+)-Citronellal:NAD+ Oxidoreductase (RCTRNLOR)
   H2O + NAD+ + (R)-(+)-Citronellal <-> Citronellate + 2 H+ + NADH  (cytosol)
   Genes: WP_001289178.1 or WP_000799948.1 or I01_RS04765

19. (S)-(-)-Citronellal:NAD+ Oxidoreductase (SCTRNLOR)
   H2O + NAD+ + (S)-3,7-Dimethyloct-6-enal <-> Citronellate + 2 H+ + NADH  (cytosol)
   Genes: WP_001289178.1 or WP_000799948.1 or I01_RS04765

20. thiomorpholine-3-carboxylate:NADP+ 5,6-oxidoreductase (TMCOR)
   NADP+ + Thiomorpholine 3-carboxylate <-> 3,4-Dehydrothiomorpholine-3-carboxylate + H+ + NADPH  (cytosol)
   Genes: I01_RS16755 or WP_001179442.1 or WP_001028101.1

21. thiomorpholine-3-carboxylate:NAD+ 5,6-oxidoreductase (TMRPNCOR)
   NAD+ + Thiomorpholine 3-carboxylate <-> 3,4-Dehydrothiomorpholine-3-carboxylate + H+ + NADH  (cytosol)
   Genes: I01_RS16755 or WP_001028101.1 or WP_001179442.1

22. UDPglucose:gibberellin 2-O-beta-D-glucosyltransferase (UDPGBGT)
   Gibberellin 3 + UDPglucose <-> Gibberellin 2-O-beta-D-glucoside + H+ + UDP  (cytosol)
   Genes: WP_000315870.1

23. violaxanthin-neoxanthin isomerase (epoxide-opening) (VXNTHNNI)
   Violaxanthin <-> Neoxanthin  (cytosol)
   Genes: I01_RS00040 or I01_RS17650

24. violaxanthin-neoxanthin isomerase (epoxide-opening) (VXTHNNXI)
   9-cis-Neoxanthin <-> 9-cis-Violaxanthin  (cytosol)
   Genes: I01_RS17650 or I01_RS00040